bulgTherm (SystemsBioinformatics/cbmpy): Reactions with no subsystem (part 1 of 3)
Organism: an organism or community that the file does not name
783 reactions.

1. deoxyadenosine kinase
   ATP + Deoxyadenosine => ADP + dAMP + H  (cytosol)

2. Deoxyribokinase
   ATP + Deoxyribose => 2 Deoxy D ribose 5 phosphate + ADP + H  (cytosol)

3. proteolyse of casein
   casein from milk => peptides from casein  (extra_organism)

4. orotate phosphoribosyltransferase
   Orotidine 5 phosphate + Diphosphate <=> Orotate + 5 Phospho alpha D ribose 1 diphosphate  (cytosol)

5. dihydoorotic acid dehydrogenase NAD
   S Dihydroorotate + NAD+ <=> H + Nicotinamide adenine dinucleotide reduced + Orotate  (cytosol)

6. dihydoorotic acid dehydrogenase
   S Dihydroorotate + O2 <=> Hydrogen peroxide + Orotate  (cytosol)

7. xanthine phosphoribosyltransferase
   5 Phospho alpha D ribose 1 diphosphate + Xanthine => Diphosphate + Xanthosine 5 phosphate  (cytosol)

8. 5 nucleotidase XMP
   H2O + Xanthosine 5 phosphate => Phosphate + Xanthosine  (cytosol)

9. purine nucleoside phosphorylase Xanthosine
   Phosphate + Xanthosine <=> alpha D Ribose 1 phosphate + Xanthine  (cytosol)

10. phosphopentomutase
   alpha D Ribose 1 phosphate <=> alpha D Ribose 5 phosphate  (cytosol)

11. transketolase
   alpha D Ribose 5 phosphate + D Xylulose 5 phosphate <=> Glyceraldehyde 3 phosphate + Sedoheptulose 7 phosphate  (cytosol)

12. triose phosphate isomerase
   Dihydroxyacetone phosphate <=> Glyceraldehyde 3 phosphate  (cytosol)

13. transketolase
   D Erythrose 4 phosphate + D Xylulose 5 phosphate <=> D Fructose 6 phosphate + Glyceraldehyde 3 phosphate  (cytosol)

14. phosphofructokinase
   ATP + D Fructose 6 phosphate => ADP + D Fructose 1 6 bisphosphate + H  (cytosol)

15. fructose bisphosphate aldolase
   D Fructose 1 6 bisphosphate <=> Dihydroxyacetone phosphate + Glyceraldehyde 3 phosphate  (cytosol)

16. glycerol 3 phosphate dehydrogenase NAD
   sn Glycerol 3 phosphate + NAD+ <=> Dihydroxyacetone phosphate + H + Nicotinamide adenine dinucleotide reduced  (cytosol)

17. glyceraldehyde 3 phosphate dehydrogenase NAD
   Glyceraldehyde 3 phosphate + NAD+ + Phosphate <=> 3 Phospho D glyceroyl phosphate + H + Nicotinamide adenine dinucleotide reduced  (cytosol)

18. phosphoglycerate kinase
   3 Phospho D glyceroyl phosphate + ADP <=> 3 Phospho D glycerate + ATP  (cytosol)

19. phosphoglycerate mutase
   3 Phospho D glycerate <=> D Glycerate 2 phosphate  (cytosol)

20. enolase
   D Glycerate 2 phosphate <=> H2O + Phosphoenolpyruvate  (cytosol)

21. pyruvate kinase
   ADP + H + Phosphoenolpyruvate => ATP + Pyruvate  (cytosol)

22. L alanine transaminase
   2 Oxoglutarate + L Alanine <=> L Glutamate + Pyruvate  (cytosol)

23. Glutamyl tRNA synthetase
   ATP + L Glutamate + tRNA Glu => AMP + L Glutamyl tRNA Glu + H + Diphosphate  (cytosol)

24. protein synthesis for thermophilus CNRZ1066
   0.082 L Alanyl tRNA Ala + 0.023 L Arginyl tRNA Arg + 0.08 L Asparaginyl tRNA Asn + 0.054 L Aspartyl tRNA Asp + 0.306 ATP + 0.006 L Cysteinyl tRNA Cys + 0.093 L Glutaminyl tRNA Gln + 0.025 L Glutamyl tRNA Glu + 0.054 Glycyl tRNA Gly + 2 GTP + 2.306 H2O + 0.017 L Histidyl tRNA His + 0.036 L Isoleucyl tRNA Ile + 0.072 L Leucyl tRNA Leu + 0.051 L Lysine tRNA Lys + 0.015 L Methionyl tRNA Met + 0.031 L Phenylalanyl tRNA Phe + 0.128 L Prolyl tRNA Pro + 0.058 L Seryl tRNA Ser + 0.044 L Threonyl tRNA Thr + 0.047 L Tryptophanyl tRNA Trp + 0.032 L Tyrosyl tRNA Tyr + 0.052 L Valyl tRNA Val => 0.001 protein for S thermophilus CNRZ1066 + 0.306 ADP + 2 GDP + 2.306 H + 2.306 Phosphate + 0.082 tRNA Ala + 0.023 tRNA Arg + 0.08 tRNA Asn + 0.054 tRNA Asp + 0.006 tRNA Cys + 0.118 tRNA Glu + 0.054 tRNA Gly + 0.017 tRNA His + 0.036 tRNA Ile + 0.072 tRNA Leu + 0.051 tRNA Lys + 0.015 tRNA Met + 0.031 tRNA Phe + 0.128 tRNA Pro + 0.058 tRNA Ser + 0.044 tRNA Thr + 0.047 tRNA Trp + 0.032 tRNA Tyr + 0.052 tRNA Val  (cytosol)

25. biomass equation STU specific
   0.248041 Polysaccharide units Lactis specific + 3.2e-05 DNA of S thermophilus + 0.000148 Lipoteichoic acid n16 with 0 38 ala and 062 gal + 0.12447 peptidoglycan + 0.002332 protein for S thermophilus CNRZ1066 + 0.002674 RNA biosynthesis lactis + 18.15 ATP + 0.000241 Cardiolipin lactis specific + 0.00018 CoA + 0.000172 diglucosyl 1 2 diacylglycerol + 1e-05 FAD + 18.15 H2O + 2.4e-05 1 lysyl phosphatidyl glycerol lactis specific + 2.3e-05 monoglucosyl 1 2 diacylglycerol + 0.0018 NAD+ + 0.000107 Phospatidylglycerol Lactis specific + 1e-05 5 6 7 8 Tetrahydrofolate + 1e-05 Thiamine diphosphate + 1.8e-05 Undecaprenyl diphosphate => 18.15 ADP + 18.15 H + 18.15 Phosphate  (cytosol)

26. Alanyl tRNA synthetase
   L Alanine + ATP + tRNA Ala => L Alanyl tRNA Ala + AMP + H + Diphosphate  (cytosol)

27. Arginyl tRNA synthetase
   L Arginine + ATP + tRNA Arg => AMP + L Arginyl tRNA Arg + H + Diphosphate  (cytosol)

28. Asparaginyl tRNA synthetase
   L Asparagine + ATP + tRNA Asn => AMP + L Asparaginyl tRNA Asn + H + Diphosphate  (cytosol)

29. Aspartyl tRNA synthetase
   L Aspartate + ATP + tRNA Asp => AMP + L Aspartyl tRNA Asp + H + Diphosphate  (cytosol)

30. Cysteinyl tRNA synthetase
   ATP + L Cysteine + tRNA Cys => AMP + L Cysteinyl tRNA Cys + H + Diphosphate  (cytosol)

31. Glycyl tRNA synthetase
   ATP + Glycine + tRNA Gly => AMP + Glycyl tRNA Gly + H + Diphosphate  (cytosol)

32. Histidyl tRNA synthetase
   ATP + L Histidine + tRNA His => AMP + H + L Histidyl tRNA His + Diphosphate  (cytosol)

33. Isoleucyl tRNA synthetase
   ATP + L Isoleucine + tRNA Ile => AMP + H + L Isoleucyl tRNA Ile + Diphosphate  (cytosol)

34. Leucyl tRNA synthetase
   ATP + L Leucine + tRNA Leu => AMP + H + L Leucyl tRNA Leu + Diphosphate  (cytosol)

35. Lysyl tRNA synthetase
   ATP + L Lysine + tRNA Lys => AMP + H + L Lysine tRNA Lys + Diphosphate  (cytosol)

36. lysylphosphatidyl glycerol synthetase
   L Lysine tRNA Lys + 0.01 Phospatidylglycerol Lactis specific => 0.01 1 lysyl phosphatidyl glycerol lactis specific + tRNA Lys  (cytosol)

37. Methionyl tRNA synthetase
   ATP + L Methionine + tRNA Met => AMP + H + L Methionyl tRNA Met + Diphosphate  (cytosol)

38. Phenylalanyl tRNA synthetase
   ATP + L Phenylalanine + tRNA Phe => AMP + H + L Phenylalanyl tRNA Phe + Diphosphate  (cytosol)

39. Prolyl tRNA synthetase
   ATP + L Proline + tRNA Pro => AMP + H + Diphosphate + L Prolyl tRNA Pro  (cytosol)

40. Seryl tRNA synthetase
   ATP + L Serine + tRNA Ser => AMP + H + Diphosphate + L Seryl tRNA Ser  (cytosol)

41. Threonyl tRNA synthetase
   ATP + L Threonine + tRNA Thr => AMP + H + Diphosphate + L Threonyl tRNA Thr  (cytosol)

42. Tryptophanyl tRNA synthetase
   ATP + tRNA Trp + L Tryptophan => AMP + H + Diphosphate + L Tryptophanyl tRNA Trp  (cytosol)

43. Tyrosyl tRNA synthetase
   ATP + tRNA Tyr + L Tyrosine => AMP + H + Diphosphate + L Tyrosyl tRNA Tyr  (cytosol)

44. Valyl tRNA synthetase
   ATP + tRNA Val + L Valine => AMP + H + Diphosphate + L Valyl tRNA Val  (cytosol)

45. glutamyl tRNA Gln L glutamine amido ligase ADP forming
   ATP + L Glutamine + L Glutamyl tRNA Glu + H2O <=> ADP + L Glutaminyl tRNA Gln + L Glutamate + H + Phosphate  (cytosol)

46. dihydrofolate synthase
   ATP + Dihydropteroate + L Glutamate => ADP + 7 8 Dihydrofolate + H + Phosphate  (cytosol)

47. dihydrofolate reductase
   7 8 Dihydrofolate + NADP+ <=> Folate + Nicotinamide adenine dinucleotide phosphate reduced  (cytosol)

48. dihydrofolate reductase
   7 8 Dihydrofolate + H + Nicotinamide adenine dinucleotide phosphate reduced <=> NADP+ + 5 6 7 8 Tetrahydrofolate  (cytosol)

49. formate tetrahydrofolate ligase
   ATP + Formate + 5 6 7 8 Tetrahydrofolate => 10 Formyltetrahydrofolate + ADP + Phosphate  (cytosol)

50. methenyltetrahydrofolate cyclohydrolase
   H2O + 5 10 Methenyltetrahydrofolate <=> 10 Formyltetrahydrofolate + H  (cytosol)

51. phosphoribosylglycinamide formyltransferase
   10 Formyltetrahydrofolate + N1 5 Phospho D ribosyl glycinamide <=> N2 Formyl N1 5 phospho D ribosyl glycinamide + H + 5 6 7 8 Tetrahydrofolate  (cytosol)

52. phosphoribosylformylglycinamidine synthase
   ATP + N2 Formyl N1 5 phospho D ribosyl glycinamide + L Glutamine + H2O => ADP + 2 Formamido N1 5 phospho D ribosyl acetamidine + L Glutamate + 2 H + Phosphate  (cytosol)

53. phosphoribosylaminoimidazole synthetase
   ATP + 2 Formamido N1 5 phospho D ribosyl acetamidine => ADP + 5 amino 1 5 phospho D ribosyl imidazole + H + Phosphate  (cytosol)

54. 4 amino 5 hydroxymethyl 2 methylpyrimidine synthetase
   5 amino 1 5 phospho D ribosyl imidazole + H2O => 4 Amino 5 hydroxymethyl 2 methylpyrimidine + Glycolaldehyde + 0.5 O2 + Phosphate  (cytosol)

55. hydroxymethylpyrimidine kinase ATP
   4 Amino 5 hydroxymethyl 2 methylpyrimidine + ATP => 4 Amino 2 methyl 5 phosphomethylpyrimidine + ADP + H  (cytosol)

56. phosphomethylpyrimidine kinase
   4 Amino 2 methyl 5 phosphomethylpyrimidine + ATP => 2 Methyl 4 amino 5 hydroxymethylpyrimidine diphosphate + ADP  (cytosol)

57. phosphoribosylaminoimidazole carboxylase
   5 amino 1 5 phospho D ribosyl imidazole + CO2 => 5 amino 1 5 phospho D ribosyl imidazole 4 carboxylate + H  (cytosol)

58. phosphoribosylaminoimidazolesuccinocarboxamide synthase
   5 amino 1 5 phospho D ribosyl imidazole 4 carboxylate + L Aspartate + ATP <=> S 2 5 Amino 1 5 phospho D ribosyl imidazole 4 carboxamidosuccinate + ADP + H + Phosphate  (cytosol)

59. adenylosuccinate lyase
   S 2 5 Amino 1 5 phospho D ribosyl imidazole 4 carboxamidosuccinate <=> 5 Amino 1 5 Phospho D ribosyl imidazole 4 carboxamide + Fumarate  (cytosol)

60. phosphoribosylaminoimidazolecarboxamide formyltransferase
   10 Formyltetrahydrofolate + 5 Amino 1 5 Phospho D ribosyl imidazole 4 carboxamide <=> 5 Formamido 1 5 phospho D ribosyl imidazole 4 carboxamide + 5 6 7 8 Tetrahydrofolate  (cytosol)

61. IMP cyclohydrolase
   H2O + IMP <=> 5 Formamido 1 5 phospho D ribosyl imidazole 4 carboxamide  (cytosol)

62. TetrahydrofolateL glutamate gamma ligase ADP forming
   ATP + L Glutamate + 5 6 7 8 Tetrahydrofolate <=> ADP + H + Phosphate + Tetrahydrofolyl Glu 2  (cytosol)

63. glycine hydroxymethyltransferase
   L Serine + 5 6 7 8 Tetrahydrofolate <=> Glycine + H2O + 5 10 Methylenetetrahydrofolate  (cytosol)

64. phosphoribosylglycinamide synthetase
   ATP + Glycine + 5 Phospho beta D ribosylamine => ADP + N1 5 Phospho D ribosyl glycinamide + H + Phosphate  (cytosol)

65. threonine aldolase
   L Threonine <=> Acetaldehyde + Glycine  (cytosol)

66. alcohol dehydrogenase ethanol NAD
   Ethanol + NAD+ <=> Acetaldehyde + H + Nicotinamide adenine dinucleotide reduced  (cytosol)

67. thymidylate synthase
   dUMP + 5 10 Methylenetetrahydrofolate => 7 8 Dihydrofolate + dTMP  (cytosol)

68. 5 nucleotidase dTMP
   dTMP + H2O => Phosphate + Thymidine  (cytosol)

69. thymidine kinase GTPThymidine
   GTP + Thymidine => dTMP + GDP + H  (cytosol)

70. dTMP kinase
   ATP + dTMP <=> ADP + dTDP  (cytosol)

71. nucleoside diphosphate kinase ATPdTDP
   ATP + dTDP <=> ADP + dTTP  (cytosol)

72. DNA synthesis STU specific
   1.37 ATP + 0.305 dATP + 0.195 dCTP + 0.195 dGTP + 0.305 dTTP + 1.37 H2O => 0.001 DNA of S thermophilus + 1.37 ADP + 1.37 H + 1.37 Phosphate + Diphosphate  (cytosol)

73. glucose 1 phosphate thymidylyltransferase
   dTTP + D Glucose 1 phosphate + H => dTDPglucose + Diphosphate  (cytosol)

74. dTDPglucose 4 6 dehydratase
   dTDPglucose => dTDP 4 dehydro 6 deoxy D glucose + H2O  (cytosol)

75. dTDP 4 dehydrorhamnose 3 5 epimerase
   dTDP 4 dehydro 6 deoxy D glucose <=> dTDP 4 dehydro 6 deoxy L mannose  (cytosol)

76. dTDP 4 dehydrorhamnose reductase
   dTDP 6 deoxy L mannose + NADP+ <=> dTDP 4 dehydro 6 deoxy L mannose + H + Nicotinamide adenine dinucleotide phosphate reduced  (cytosol)

77. CPS synthase complex LLA specific
   dTDP 6 deoxy L mannose + 4 H2O + 2 UDPglucose + UDPgalactose <=> Polysaccharide units Lactis specific + dTDP + 5 H + 2 UDP + UMP  (cytosol)

78. 5 nucleotidase UMP
   H2O + UMP => Phosphate + Uridine  (cytosol)

79. uridine kinase ITPUridine
   ITP + Uridine => H + IDP + UMP  (cytosol)

80. nucleoside diphophate kinase ATPIDP
   ATP + IDP <=> ADP + ITP  (cytosol)

81. cytidine kinase ITP
   Cytidine + ITP => CMP + H + IDP  (cytosol)

82. uridylate kinase UMP
   ATP + UMP => ADP + UDP  (cytosol)

83. uridine kinase GTPUridine
   GTP + Uridine => GDP + H + UMP  (cytosol)

84. uridine kinase ATPUridine
   ATP + Uridine => ADP + H + UMP  (cytosol)

85. thymidine kinase ATPthymidine
   ATP + Thymidine => ADP + dTMP + H  (cytosol)

86. methylenetetrahydrofolate reductase NADPH2
   5 Methyltetrahydrofolate + NADP+ <=> 2 H + 5 10 Methylenetetrahydrofolate + Nicotinamide adenine dinucleotide phosphate reduced  (cytosol)

87. methylenetetrahydrofolate dehydrogenase NADP
   5 10 Methylenetetrahydrofolate + NADP+ <=> 5 10 Methenyltetrahydrofolate + Nicotinamide adenine dinucleotide phosphate reduced  (cytosol)

88. fumarate reductase NADH
   Fumarate + H + Nicotinamide adenine dinucleotide reduced <=> NAD+ + Succinate  (cytosol)

89. adenylsuccinate lyase
   N6 1 2 Dicarboxyethyl AMP <=> AMP + Fumarate  (cytosol)

90. argininosuccinate lyase
   N omega L Arginino succinate <=> L Arginine + Fumarate  (cytosol)

91. acetyldiaminopimelate transaminase
   2 Oxoglutarate + N6 Acetyl LL 2 6 diaminoheptanedioate + H <=> N Acetyl L 2 amino 6 oxopimelate + L Glutamate  (cytosol)

92. apolipoprotein N acyl transferase
   Acetyl CoA + H2O + 2 3 4 5 Tetrahydrodipicolinate <=> N Acetyl L 2 amino 6 oxopimelate + CoA  (cytosol)

93. succinyldiaminopimelate transaminase
   2 Oxoglutarate + N Succinyl LL 2 6 diaminoheptanedioate <=> L Glutamate + N Succinyl 2 L amino 6 oxoheptanedioate  (cytosol)

94. aspartate transaminase
   2 Oxoglutarate + L Aspartate <=> L Glutamate + Oxaloacetate  (cytosol)

95. ornithine transacetylase
   N2 Acetyl L ornithine + L Glutamate <=> N Acetyl L glutamate + L Ornithine  (cytosol)

96. acetylglutamate kinase
   N Acetyl L glutamate + ATP => N Acetyl L glutamyl 5 phosphate + ADP  (cytosol)

97. N acetyl g glutamyl phosphate reductase
   N Acetyl L glutamate 5 semialdehyde + NADP+ + Phosphate <=> N Acetyl L glutamyl 5 phosphate + H + Nicotinamide adenine dinucleotide phosphate reduced  (cytosol)

98. ornithine carbamoyltransferase
   Carbamoyl phosphate + L Ornithine <=> L Citrulline + H + Phosphate  (cytosol)

99. argininosuccinate synthase
   L Aspartate + ATP + L Citrulline => AMP + N omega L Arginino succinate + H + Diphosphate  (cytosol)

100. phosphoserine transaminase
   3 Phosphohydroxypyruvate + L Glutamate => 2 Oxoglutarate + O Phospho L serine  (cytosol)

101. isocitrate dehydrogenase NAD
   Isocitrate + NAD+ <=> 2 Oxoglutarate + CO2 + Nicotinamide adenine dinucleotide reduced  (cytosol)

102. aspartate transaminase
   2 Oxoglutarate + L Phenylalanine <=> L Glutamate + Phenylpyruvate  (cytosol)

103. glutamine synthetase
   ATP + L Glutamate + Ammonium => ADP + L Glutamine + H + Phosphate  (cytosol)

104. glutamine phosphoribosyldiphosphate amidotransferase
   L Glutamine + H2O + 5 Phospho alpha D ribose 1 diphosphate => L Glutamate + Diphosphate + 5 Phospho beta D ribosylamine  (cytosol)

105. glutamate 5 kinase
   ATP + L Glutamate => ADP + L Glutamate 5 phosphate  (cytosol)

106. glutamate 5 semialdehyde dehydrogenase
   L Glutamate 5 phosphate + H + Nicotinamide adenine dinucleotide phosphate reduced => L Glutamate 5 semialdehyde + NADP+ + Phosphate  (cytosol)

107. L glutamate 5 semialdehyde dehydratase spontaneous
   L Glutamate 5 semialdehyde <=> 1 Pyrroline 5 carboxylate + H + H2O  (cytosol)

108. pyrroline 5 carboxylate reductase
   1 Pyrroline 5 carboxylate + 2 H + Nicotinamide adenine dinucleotide phosphate reduced <=> NADP+ + L Proline  (cytosol)

109. isoleucine transaminase
   2 Oxoglutarate + L Isoleucine <=> S 3 Methyl 2 oxopentanoate + L Glutamate  (cytosol)

110. glutamate dehydrogenase NADP
   L Glutamate + H2O + NADP+ <=> 2 Oxoglutarate + H + Nicotinamide adenine dinucleotide phosphate reduced + Ammonium  (cytosol)

111. valine transaminase
   2 Oxoglutarate + L Valine <=> 3 Methyl 2 oxobutanoate + L Glutamate  (cytosol)

112. 2 isopropylmalate synthase
   3 Methyl 2 oxobutanoate + Acetyl CoA + H2O => 3 Carboxy 3 hydroxy 4 methylpentanoate + CoA + H  (cytosol)

113. 2 isopropylmalate hydratase
   2 Isopropylmaleate + H2O <=> 3 Carboxy 3 hydroxy 4 methylpentanoate  (cytosol)

114. glutamate racemase
   D Glutamate <=> L Glutamate  (cytosol)

115. aromatic amino acid transaminase Trp aKG
   2 Oxoglutarate + L Tryptophan <=> L Glutamate + Indolepyruvate  (cytosol)

116. aspartate transaminase
   2 Oxoglutarate + L Tyrosine <=> 3 4 Hydroxyphenyl pyruvate + L Glutamate  (cytosol)

117. acetylornithine transaminase
   N2 Acetyl L ornithine + 2 Oxoglutarate <=> N Acetyl L glutamate 5 semialdehyde + L Glutamate  (cytosol)

118. leucine transaminase
   2 Oxoglutarate + L Leucine <=> 4 Methyl 2 oxopentanoate + L Glutamate  (cytosol)

119. L 2 hydroxyisocaproate dehydrogenase
   4 Methyl 2 oxopentanoate + H + Nicotinamide adenine dinucleotide reduced <=> L 2 hydroxyisocaproate + NAD+  (cytosol)

120. aspartate transaminase
   4 Hydroxy L glutamate + 2 Oxoglutarate <=> D 4 Hydroxy 2 oxoglutarate + L Glutamate  (cytosol)

121. aspartate transaminase
   2 Oxoglutarate + L Cysteine + H <=> L Glutamate + Mercaptopyruvate  (cytosol)

122. isocitrate dehydrogenase NADP
   Isocitrate + NADP+ <=> 2 Oxoglutarate + CO2 + Nicotinamide adenine dinucleotide phosphate reduced  (cytosol) Closed in the default model.

123. anthranilate synthase
   Chorismate + L Glutamine => Anthranilate + L Glutamate + H + Pyruvate  (cytosol)

124. anthranilate phosphoribosyltransferase
   Anthranilate + 5 Phospho alpha D ribose 1 diphosphate => Diphosphate + N 5 Phospho D ribosyl anthranilate  (cytosol)

125. phosphoribosylanthranilate isomerase
   N 5 Phospho D ribosyl anthranilate <=> 1 2 Carboxyphenylamino 1 deoxy D ribulose 5 phosphate  (cytosol)

126. indole 3 glycerol phosphate synthase
   1 2 Carboxyphenylamino 1 deoxy D ribulose 5 phosphate + H => C 3 Indolyl glycerol 3 phosphate + CO2 + H2O  (cytosol)

127. tryptophan synthase indoleglycerol phosphate
   C 3 Indolyl glycerol 3 phosphate + L Serine => Glyceraldehyde 3 phosphate + H2O + L Tryptophan  (cytosol)

128. dihydrodipicolinate synthase
   L Aspartate 4 semialdehyde + Pyruvate => 2 3 Dihydrodipicolinate + H + 2 H2O  (cytosol)

129. dihydrodipicolinate reductase NADPH
   2 3 Dihydrodipicolinate + H + Nicotinamide adenine dinucleotide phosphate reduced => NADP+ + 2 3 4 5 Tetrahydrodipicolinate  (cytosol)

130. tetrahydropicolinate succinylase
   H2O + Succinyl CoA + 2 3 4 5 Tetrahydrodipicolinate => CoA + N Succinyl 2 L amino 6 oxoheptanedioate  (cytosol)

131. alanine dehydrogenase
   L Alanine + H2O + NAD+ <=> H + Nicotinamide adenine dinucleotide reduced + Ammonium + Pyruvate  (cytosol)

132. acetolactate synthase Also catalyzes ACHBS
   H + 2 Pyruvate => S 2 Acetolactate + CO2  (cytosol)

133. acetolactate decarboxylase
   S 2 Acetolactate + H => R Acetoin + CO2  (cytosol)

134. ketol acid reductoisomerase 2 3 dihydroxy 3 methylbutanoate
   R 2 3 Dihydroxy 3 methylbutanoate + NADP+ <=> S 2 Acetolactate + H + Nicotinamide adenine dinucleotide phosphate reduced  (cytosol)

135. L lactate dehydrogenase
   L Lactate + NAD+ <=> H + Nicotinamide adenine dinucleotide reduced + Pyruvate  (cytosol)

136. Formate C acetyltransferase
   CoA + Pyruvate <=> Acetyl CoA + Formate  (cytosol)

137. acetyl CoA carboxylase
   Acetyl CoA + ATP + Bicarbonate => ADP + H + Malonyl CoA + Phosphate  (cytosol)

138. Malonyl CoAacyl carrier protein S malonyltransferase
   Acyl carrier Protein + Malonyl CoA => CoA + Malonyl acyl carrier protein  (cytosol)

139. Butyryl acyl carrier proteinmalonyl acyl carrier proteinC acyltransferase decarboxylating
   Butyryl acyl carrier protein + H + Malonyl acyl carrier protein => 3 Oxohexanoyl acyl carrier protein + Acyl carrier Protein + CO2  (cytosol)

140. 3R 3 Hydroxyhexanoyl acyl carrier proteinNADP oxidoreductase
   3 Oxohexanoyl acyl carrier protein + H + Nicotinamide adenine dinucleotide phosphate reduced => R 3 Hydroxyhexanoyl acp + NADP+  (cytosol)

141. 3R 3 Hydroxybutanoyl acyl carrier protein hydro lyase
   R 3 Hydroxyhexanoyl acp => trans Hex 2 enoyl acp + H2O  (cytosol)

142. Hexanoyl acyl carrier proteinmalonyl CoA C acyltransferase
   trans Hex 2 enoyl acp + H + Nicotinamide adenine dinucleotide reduced => Hexanoyl acyl carrier protein + NAD+  (cytosol)

143. Hexanoyl acyl carrier proteinmalonyl acyl carrier protein C acyltransferase
   H + Hexanoyl acyl carrier protein + Malonyl acyl carrier protein => 3 Oxooctanoyl acyl carrier protein + Acyl carrier Protein + CO2  (cytosol)

144. 3R 3 Hydroxyoctanoyl acyl carrier proteinNADP oxidoreductase
   3 Oxooctanoyl acyl carrier protein + H + Nicotinamide adenine dinucleotide phosphate reduced => R 3 Hydroxyoctanoyl acyl carrier protein + NADP+  (cytosol)

145. 3R 3 Hydroxybutanoyl acyl carrier protein hydro lyase
   R 3 Hydroxyoctanoyl acyl carrier protein => trans Oct 2 enoyl acp + H2O  (cytosol)

146. Octanoyl acyl carrier proteinmalonyl CoA C acyltransferase
   trans Oct 2 enoyl acp + H + Nicotinamide adenine dinucleotide reduced => NAD+ + Octanoyl acyl carrier protein  (cytosol)

147. Octanoyl acyl carrier proteinmalonyl acyl carrier protein C acyltransferase decarboxylating
   H + Malonyl acyl carrier protein + Octanoyl acyl carrier protein => 3 Oxodecanoyl acyl carrier protein + Acyl carrier Protein + CO2  (cytosol)

148. 3R 3 Hydroxydecanoyl acyl carrier proteinNADP oxidoreductase
   3 Oxodecanoyl acyl carrier protein + H + Nicotinamide adenine dinucleotide phosphate reduced => 3R 3 Hydroxydecanoyl acyl carrier protein + NADP+  (cytosol)

149. 3R 3 Hydroxybutanoyl acyl carrier protein hydro lyase
   3R 3 Hydroxydecanoyl acyl carrier protein => trans Dec 2 enoyl acyl carrier protein + H2O  (cytosol)

150. Decanoyl acyl carrier proteinmalonyl CoA C acyltransferase
   trans Dec 2 enoyl acyl carrier protein + H + Nicotinamide adenine dinucleotide reduced => Decanoyl acyl carrier protein + NAD+  (cytosol)

151. Decanoyl acyl carrier proteinmalonyl acyl carrier protein C acyltransferase
   Decanoyl acyl carrier protein + H + Malonyl acyl carrier protein => 3 Oxododecanoyl acyl carrier protein + Acyl carrier Protein + CO2  (cytosol)

152. 3R 3 Hydroxydodecanoyl acyl carrier proteinNADP oxidoreductase
   3 Oxododecanoyl acyl carrier protein + H + Nicotinamide adenine dinucleotide phosphate reduced => R 3 Hydroxydodecanoyl acyl carrier protein + NADP+  (cytosol)

153. 3R 3 Hydroxybutanoyl acyl carrier protein hydro lyase
   R 3 Hydroxydodecanoyl acyl carrier protein => trans Dodec 2 enoyl acyl carrier protein + H2O  (cytosol)

154. Dodecanoyl acyl carrier protein malonyl CoA C acyltransferase
   trans Dodec 2 enoyl acyl carrier protein + H + Nicotinamide adenine dinucleotide reduced => Dodecanoyl acyl carrier protein + NAD+  (cytosol)

155. Dodecanoyl acyl carrier proteinmalonyl acyl carrier protein C acyltransferase
   Dodecanoyl acyl carrier protein + H + Malonyl acyl carrier protein => 3 Oxotetradecanoyl acyl carrier protein + Acyl carrier Protein + CO2  (cytosol)

156. 3R 3 Hydroxytetradecanoyl acyl carrier proteinNADP oxidoreductase
   3 Oxotetradecanoyl acyl carrier protein + H + Nicotinamide adenine dinucleotide phosphate reduced => 3R 3 Hydroxytetradecanoyl acyl carrier protein + NADP+  (cytosol)

157. 3R 3 Hydroxypalmitoyl acyl carrier protein hydro lyase
   3R 3 Hydroxytetradecanoyl acyl carrier protein => trans Tetradec 2 enoyl acyl carrier protein + H2O  (cytosol)

158. Tetradecanoyl acyl carrier proteinmalonyl CoA C acyltransferase
   trans Tetradec 2 enoyl acyl carrier protein + H + Nicotinamide adenine dinucleotide reduced => NAD+ + Tetradecanoyl acyl carrier protein  (cytosol)

159. 1 Acyl glycerol 3 phosphate acyltransferase lactis specific specific
   0.03 cis Hexadec 2 enoyl acyl carrier protein + 0.44 cis Octadec 2 enoyl acyl carrier protein + 0.005 cis Tetradec 2 enoyl acyl carrier protein + 0.01 1 Acyl sn glycerol 3 phosphate lactis specific + 0.13 cyclopropanoyl octadecanoyl acyl carrier protein + 0.295 Hexadecanoyl acyl carrier protein + 0.01 Octadecanoyl acyl carrier protein + 0.09 Tetradecanoyl acyl carrier protein => Acyl carrier Protein + 0.01 phosphatidic acid Lactis specific  (cytosol)

160. phosphatidic acid phosphatase
   H2O + 0.01 phosphatidic acid Lactis specific => 0.01 1 2 diacylglycerol lactis specific + Phosphate  (cytosol)

161. 1 2 diacylglycerol 3 glucosyltransferase Lactis specific
   0.01 1 2 diacylglycerol lactis specific + 2 UDPglucose => 0.01 diglucosyl 1 2 diacylglycerol + 2 H + 2 UDP  (cytosol)

162. Lipoteichoic acid synthase LPL specific
   0.01 diglucosyl 1 2 diacylglycerol + 0.16 Phospatidylglycerol Lactis specific => 0.16 1 2 diacylglycerol lactis specific + 0.01 Lipoteichoic acid n16 Lactis specific  (cytosol)

163. Diacylglycerol kinase Lactis specific
   0.01 1 2 diacylglycerol lactis specific + ATP => ADP + H + 0.01 phosphatidic acid Lactis specific  (cytosol)

164. CDP Diacylglycerol synthetase Lactis specific
   CTP + H + 0.01 phosphatidic acid Lactis specific <=> 0.01 CDPdiacylglycerol lactis specific + Diphosphate  (cytosol)

165. Phosphatidylglycerol synthase lactis specific
   0.01 CDPdiacylglycerol lactis specific + sn Glycerol 3 phosphate <=> CMP + H + 0.01 Phosphatidylglycerophosphate lactis specific  (cytosol)

166. Phosphatidylglycerol phosphate phosphatase Lactis specific
   H2O + 0.01 Phosphatidylglycerophosphate lactis specific => 0.01 Phospatidylglycerol Lactis specific + Phosphate  (cytosol)

167. Cardiolipin Synthase lactis specific
   0.02 Phospatidylglycerol Lactis specific <=> 0.01 Cardiolipin lactis specific + Glycerol  (cytosol)

168. alcohol dehydrogenase glycerol
   D Glyceraldehyde + H + Nicotinamide adenine dinucleotide reduced <=> Glycerol + NAD+  (cytosol)

169. UDP glucosyltransferase monoacylglycerol
   0.01 1 2 diacylglycerol lactis specific + UDPglucose => H + 0.01 monoglucosyl 1 2 diacylglycerol + UDP  (cytosol)

170. UDP glucosyltransferase diacylglycerol
   0.01 monoglucosyl 1 2 diacylglycerol + UDPglucose => 0.01 diglucosyl 1 2 diacylglycerol + H + UDP  (cytosol)

171. D Alanine lipoteichoic acid ligase
   0.01 Lipoteichoic acid n16 Lactis specific + 6 D Alanine + 6 ATP => 0.01 Lipoteichoic acid n16 with 038 ala substitutions + 6 ADP + 6 Phosphate  (cytosol)

172. Galactose lipoteichoic acid ligase
   0.01 Lipoteichoic acid n16 with 038 ala substitutions + 9.8 UDPgalactose => 0.01 Lipoteichoic acid n16 with 0 38 ala and 062 gal + 9.8 H + 9.8 UDP  (cytosol)

173. glycerol 3 phosphate acyltransferase Lactis specific
   0.03 cis Hexadec 2 enoyl acyl carrier protein + 0.44 cis Octadec 2 enoyl acyl carrier protein + 0.005 cis Tetradec 2 enoyl acyl carrier protein + 0.13 cyclopropanoyl octadecanoyl acyl carrier protein + sn Glycerol 3 phosphate + 0.295 Hexadecanoyl acyl carrier protein + 0.01 Octadecanoyl acyl carrier protein + 0.09 Tetradecanoyl acyl carrier protein => Acyl carrier Protein + 0.01 1 Acyl sn glycerol 3 phosphate lactis specific  (cytosol)

174. Tetradecanoyl acyl carrier proteinmalonyl acyl carrier protein C acyltransferase
   H + Malonyl acyl carrier protein + Tetradecanoyl acyl carrier protein => 3 Oxohexadecanoyl acp + Acyl carrier Protein + CO2  (cytosol)

175. 3R 3 Hydroxypalmitoyl acyl carrier proteinNADP oxidoreductase
   3 Oxohexadecanoyl acp + H + Nicotinamide adenine dinucleotide phosphate reduced => 3R 3 Hydroxypalmitoyl acyl carrier protein + NADP+  (cytosol)

176. 3R 3 Hydroxypalmitoyl acyl carrier protein hydro lyase
   3R 3 Hydroxypalmitoyl acyl carrier protein => trans Hexadec 2 enoyl acyl carrier protein + H2O  (cytosol)

177. Hexadecanoyl acyl carrier proteinmalonyl CoA C acyltransferase
   trans Hexadec 2 enoyl acyl carrier protein + H + Nicotinamide adenine dinucleotide reduced => Hexadecanoyl acyl carrier protein + NAD+  (cytosol)

178. Hexadecanoyl acyl carrier proteinmalonyl acyl carrier protein C acyltransferase
   H + Hexadecanoyl acyl carrier protein + Malonyl acyl carrier protein => 3 Oxooctadecanoyl acp + Acyl carrier Protein + CO2  (cytosol)

179. 3R 3 Hydroxyoctadecanoyl acyl carrier proteinNADP oxidoreductase
   3 Oxooctadecanoyl acp + H + Nicotinamide adenine dinucleotide phosphate reduced => 3R 3 Hydroxyoctadecanoyl acyl carrier protein + NADP+  (cytosol)

180. 3R 3 Hydroxyoctadecanoyl acyl carrier protein hydro lyase
   3R 3 Hydroxyoctadecanoyl acyl carrier protein => trans Octadec 2 enoyl acyl carrier protein + H2O  (cytosol)

181. Fatty acid enoyl isomerase FabM reaction 181
   trans Octadec 2 enoyl acyl carrier protein <=> cis Octadec 2 enoyl acyl carrier protein  (cytosol)

182. cyclopropane fatty acid synthase n180
   cis Octadec 2 enoyl acyl carrier protein + S Adenosyl L methionine => S Adenosyl L homocysteine + cyclopropanoyl octadecanoyl acyl carrier protein + H  (cytosol)

183. adenosylhomocysteine nucleosidase
   S Adenosyl L homocysteine + H2O => Adenine + S Ribosyl L homocysteine  (cytosol)

184. purine nucleoside phosphorylase Deoxyadenosine
   Deoxyadenosine + Phosphate <=> 2 Deoxy D ribose 1 phosphate + Adenine  (cytosol)

185. phosphopentomutase deoxyribose
   2 Deoxy D ribose 1 phosphate <=> 2 Deoxy D ribose 5 phosphate  (cytosol)

186. deoxyribose phosphate aldolase
   2 Deoxy D ribose 5 phosphate => Acetaldehyde + Glyceraldehyde 3 phosphate  (cytosol)

187. purine nucleoside phosphorylase Deoxyguanosine
   Deoxyguanosine + Phosphate <=> 2 Deoxy D ribose 1 phosphate + Guanine  (cytosol)

188. purine nucleoside phosphatase deoxyuridine
   Deoxyuridine + Phosphate <=> 2 Deoxy D ribose 1 phosphate + Uracil  (cytosol)

189. purine nucleoside phosphorylase Deoxyinosine
   Deoxyinosine + Phosphate <=> 2 Deoxy D ribose 1 phosphate + Hypoxanthine  (cytosol)

190. hypoxanthine phosphoribosyltransferase Hypoxanthine
   Hypoxanthine + 5 Phospho alpha D ribose 1 diphosphate => IMP + Diphosphate  (cytosol)

191. 5 nucleotidase IMP
   H2O + IMP => Inosine + Phosphate  (cytosol)

192. purine nucleoside phosphorylase Inosine
   Inosine + Phosphate <=> Hypoxanthine + alpha D Ribose 1 phosphate  (cytosol)

193. purine nucleoside phosphorylase Guanosine
   Guanosine + Phosphate <=> Guanine + alpha D Ribose 1 phosphate  (cytosol)

194. guanine phosphoribosyltransferase
   Guanine + 5 Phospho alpha D ribose 1 diphosphate => GMP + Diphosphate  (cytosol)

195. 5 nucleotidase GMP
   GMP + H2O => Guanosine + Phosphate  (cytosol)

196. guanylate kinase GMPdATP
   dATP + GMP <=> dADP + GDP  (cytosol)

197. nucleoside diphosphate kinase ATPdADP
   ATP + dADP <=> ADP + dATP  (cytosol)

198. GMP reductase
   GMP + 2 H + Nicotinamide adenine dinucleotide phosphate reduced => IMP + NADP+ + Ammonium  (cytosol)

199. adenylosuccinate synthetase
   L Aspartate + GTP + IMP => N6 1 2 Dicarboxyethyl AMP + GDP + 2 H + Phosphate  (cytosol)

200. IMP dehydrogenase
   H2O + IMP + NAD+ => H + Nicotinamide adenine dinucleotide reduced + Xanthosine 5 phosphate  (cytosol)

201. GMP synthase glutamine hydrolysing
   ATP + L Glutamine + H2O + Xanthosine 5 phosphate => AMP + L Glutamate + GMP + 2 H + Diphosphate  (cytosol)

202. guanylate kinase GMPATP
   ATP + GMP <=> ADP + GDP  (cytosol)

203. purine nucleoside phosphorylase nebularine
   H + Nebularine + Phosphate <=> Purine + alpha D Ribose 1 phosphate  (cytosol)

204. purine nucleoside phosphorylase Adenosine
   Adenosine + Phosphate <=> Adenine + alpha D Ribose 1 phosphate  (cytosol)

205. adenine phosphoribosyltransferase
   Adenine + 5 Phospho alpha D ribose 1 diphosphate => AMP + Diphosphate  (cytosol)

206. yUMP synthetase
   alpha D Ribose 5 phosphate + Uracil <=> H2O + Pseudouridine 5 phosphate  (cytosol)

207. uracil phosphoribosyltransferase
   5 Phospho alpha D ribose 1 diphosphate + Uracil => Diphosphate + UMP  (cytosol)

208. ribosylhomocysteinase
   H2O + S Ribosyl L homocysteine => L Homocysteine + D Ribose  (cytosol)

209. O Acetyl L homoserine acetate lyase adding methanethiol
   O Acetyl L homoserine + Hydrogen sulfide <=> Acetate + H + L Homocysteine  (cytosol)

210. acetate kinase
   Acetate + ATP <=> Acetyl phosphate + ADP  (cytosol)

211. acylphosphatase
   Acetyl phosphate + H2O => Acetate + H + Phosphate  (cytosol)

212. cysteine synthase Selenide
   O Acetyl L serine + Selenide <=> Acetate + L Selenocysteine  (cytosol)

213. cysteine synthase Thiosulfate
   O Acetyl L serine + Reduced thioredoxin + Thiosulfate <=> Acetate + L Cysteine + H + Sulfite + Oxidized thioredoxin  (cytosol)

214. phosphopantothenate cysteine ligase
   D 4 Phosphopantothenate + CTP + L Cysteine => N R 4 Phosphopantothenoyl L cysteine + CDP + H + Phosphate  (cytosol)

215. phosphopantothenoylcysteine decarboxylase
   N R 4 Phosphopantothenoyl L cysteine + H => CO2 + Pantetheine 4 phosphate  (cytosol)

216. pantetheine phosphate adenylyltransferase
   ATP + H + Pantetheine 4 phosphate <=> Dephospho CoA + Diphosphate  (cytosol)

217. dephospho CoA kinase
   ATP + Dephospho CoA => ADP + CoA + H  (cytosol)

218. cytidylate kinase CMP
   ATP + CMP <=> ADP + CDP  (cytosol)

219. nucleoside diphosphate kinase ATPCDP
   ATP + CDP <=> ADP + CTP  (cytosol)

220. ribonucleoside triphosphate reductase CTP
   CTP + Reduced thioredoxin => dCTP + H2O + Oxidized thioredoxin  (cytosol)

221. nucleoside diphosphate kinase ATPdCDP
   ATP + dCDP <=> ADP + dCTP  (cytosol)

222. thioredoxin reductase NADPH
   H + Nicotinamide adenine dinucleotide phosphate reduced + Oxidized thioredoxin => NADP+ + Reduced thioredoxin  (cytosol)

223. ribonucleoside diphosphate reductase UDP
   Reduced thioredoxin + UDP => dUDP + H2O + Oxidized thioredoxin  (cytosol)

224. nucleoside diphosphate kinase ATPdUDP
   ATP + dUDP <=> ADP + dUTP  (cytosol)

225. dUTP diphosphatase
   dUTP + H2O => dUMP + H + Diphosphate  (cytosol)

226. uridylate kinase dUMP
   ATP + dUMP => ADP + dUDP  (cytosol)

227. 5 nucleotidase dUMP
   dUMP + H2O => Deoxyuridine + Phosphate  (cytosol)

228. deoxyuridine kinase ATPDeoxyuridine
   ATP + Deoxyuridine => ADP + dUMP + H  (cytosol)

229. ribonucleoside triphosphate reductase ATP
   ATP + Reduced thioredoxin => dATP + H2O + Oxidized thioredoxin  (cytosol)

230. ribonucleoside triphosphate reductase UTP
   Reduced thioredoxin + UTP => dUTP + H2O + Oxidized thioredoxin  (cytosol)

231. ribonucleoside diphosphate reductase GDP
   GDP + Reduced thioredoxin => dGDP + H2O + Oxidized thioredoxin  (cytosol)

232. nucleoside diphosphate kinase ATPdGDP
   ATP + dGDP <=> ADP + dGTP  (cytosol)

233. ribonucleoside diphosphate reductase ADP
   ADP + Reduced thioredoxin => dADP + H2O + Oxidized thioredoxin  (cytosol)

234. ribonucleoside triphosphate reductase GTP
   GTP + Reduced thioredoxin => dGTP + H2O + Oxidized thioredoxin  (cytosol)

235. ribonucleoside diphosphate reductase CDP
   CDP + Reduced thioredoxin => dCDP + H2O + Oxidized thioredoxin  (cytosol)

236. cytidylate kinase dCMP
   ATP + dCMP <=> ADP + dCDP  (cytosol)

237. RNA synthesis lactis specific
   0.66 ATP + 0.2 CTP + 0.32 GTP + 0.4 H2O + 0.22 UTP => 0.01 RNA biosynthesis lactis + 0.4 ADP + 0.4 H + 0.4 Phosphate + Diphosphate  (cytosol)

238. O acetylhomoserine lysase L cysteine
   O Acetyl L homoserine + L Cysteine => Acetate + L Cystathionine + H  (cytosol)

239. cystathionine b lyase
   L Cystathionine + H2O => L Homocysteine + Ammonium + Pyruvate  (cytosol)

240. methionine synthase
   5 Methyltetrahydrofolate + L Homocysteine => H + L Methionine + 5 6 7 8 Tetrahydrofolate  (cytosol)

241. methionine adenosyltransferase
   ATP + H2O + L Methionine => S Adenosyl L methionine + Phosphate + Diphosphate  (cytosol)

242. homocysteine S methyltransferase
   S Adenosyl L methionine + L Homocysteine => S Adenosyl L homocysteine + H + L Methionine  (cytosol)

243. 5 methyltetrahydropteroyltriglutamate homocysteine S methyltransferase
   5 Methyltetrahydropteroyltri L glutamate + L Homocysteine => L Methionine + Tetrahydropteroyltri L glutamate  (cytosol)

244. pyruvate dehydrogenase
   CoA + NAD+ + Pyruvate => Acetyl CoA + CO2 + Nicotinamide adenine dinucleotide reduced  (cytosol)

245. Hydroxymethylglutaryl CoA synthase
   CoA + H + Hydroxymethylglutaryl CoA <=> Acetoacetyl CoA + Acetyl CoA + H2O  (cytosol)

246. glucosamine 1 phosphate N acetyltransferase
   Acetyl CoA + D Glucosamine 1 phosphate => N Acetyl D glucosamine 1 phosphate + CoA + H  (cytosol)

247. UDP N acetylglucosamine diphosphorylase
   N Acetyl D glucosamine 1 phosphate + H + UTP => Diphosphate + UDP N acetyl D glucosamine  (cytosol)

248. UDP N acetylglucosamine N acetylmuramyl pentapeptide pyrophosphoryl undecaprenol N acetylglucosamine transferase
   Undecaprenyl diphospho N acetylmuramoyl L alanyl D glutamyl L lysyl D alanyl D alanine + UDP N acetyl D glucosamine => H + Undecaprenyl diphospho N acetylmuramoyl N acetylglucosamine L alanyl D glutamyl L lysyl D alanyl D alanine + UDP  (cytosol)

249. peptidoglycan glycosyltransferase
   Undecaprenyl diphospho N acetylmuramoyl N acetylglucosamine L alanyl D glutamyl L lysyl D alanyl D alanine => peptidoglycan + Undecaprenyl diphosphate  (cytosol)

250. undecaprenyl diphosphatase
   H2O + Undecaprenyl diphosphate => H + Phosphate + Undecaprenyl phosphate  (cytosol)

251. phospho N acetylmuramoyl pentapeptide transferase alpha glutamate
   UDP N acetylmuramoyl L alanyl D glutamyl L lysyl D alanyl D alanine + Undecaprenyl phosphate => Undecaprenyl diphospho N acetylmuramoyl L alanyl D glutamyl L lysyl D alanyl D alanine + UMP  (cytosol)